Degradation of aromatic compounds - Burkholderia stabilis
KEGG pathway bstl01220
Organism: Burkholderia stabilis (Prokaryotes > Bacteria > Betaproteobacteria > Burkholderia)
The steps and any description are KEGG's general ones. This genome's genes are matched to them by orthology.
Class: Pathway map

Catechol meta-cleavage, catechol => acetyl-CoA / 4-methylcatechol => propanoyl-CoA (module M00569, complete in this genome):
1) Catechol => 2-Hydroxymuconate semialdehyde. Catechol + Oxygen <=> 2-Hydroxymuconate semialdehyde (R00816, EC 1.13.11.2). Catalysed by catechol 2,3-dioxygenase: BBJ41_10495.
2) 2-Hydroxymuconate semialdehyde => 2-Hydroxymuconate. 2-Hydroxymuconate semialdehyde + NAD+ + H2O <=> 2-Hydroxymuconate + NADH + H+ (R02762, EC 1.2.1.85). Catalysed by aminomuconate-semialdehyde/2-hydroxymuconate-6-semialdehyde dehydrogenase: BBJ41_10505, BBJ41_33975.
3) 2-Hydroxymuconate <=> gamma-Oxalocrotonate (R03966, EC 5.3.2.6). Catalysed by 4-oxalocrotonate tautomerase: BBJ41_10530, BBJ41_22700, BBJ41_30865, BBJ41_32125.
4) gamma-Oxalocrotonate => 2-Hydroxy-2,4-pentadienoate. gamma-Oxalocrotonate <=> 2-Hydroxy-2,4-pentadienoate + CO2 (R02602, EC 4.1.1.77). Catalysed by 2-oxo-3-hexenedioate decarboxylase: BBJ41_10525, BBJ41_33955.
- Alternative to steps 2-4: 2-Hydroxymuconate semialdehyde => 2-Hydroxy-2,4-pentadienoate. 2-Hydroxy-2,4-pentadienoate + Formate <=> 2-Hydroxymuconate semialdehyde + H2O (R02604, EC 3.7.1.9). Catalysed by 2-hydroxymuconate-semialdehyde hydrolase: BBJ41_10595.
5) 2-Hydroxy-2,4-pentadienoate => 4-Hydroxy-2-oxopentanoate. 2-Hydroxy-2,4-pentadienoate + H2O <=> 4-Hydroxy-2-oxopentanoate (R02601, EC 4.2.1.80). Catalysed by 2-keto-4-pentenoate hydratase: BBJ41_28495, BBJ41_33970, BBJ41_34080, BBJ41_34135; 2-oxopent-4-enoate/cis-2-oxohex-4-enoate hydratase: BBJ41_10510, BBJ41_21340.
6) 4-Hydroxy-2-oxopentanoate => Pyruvate + Acetaldehyde. Acetaldehyde + Pyruvate <=> 4-Hydroxy-2-oxopentanoate (R00750, EC 4.1.3.39). Catalysed by 4-hydroxy 2-oxovalerate aldolase: BBJ41_33960, BBJ41_34070, BBJ41_34125; 4-hydroxy-2-oxovalerate/4-hydroxy-2-oxohexanoate aldolase: BBJ41_10520, BBJ41_21350.
7) Acetaldehyde => Acetyl-CoA. Acetaldehyde + CoA + NAD+ <=> Acetyl-CoA + NADH + H+ (R00228, EC 1.2.1.10). Catalysed by acetaldehyde dehydrogenase: BBJ41_34075, BBJ41_34130; acetaldehyde/propanal dehydrogenase: BBJ41_10515, BBJ41_21345.
8) New starting compound: 4-Methylcatechol => 2-Hydroxy-5-methyl-cis,cis-muconic semialdehyde. 4-Methylcatechol + Oxygen <=> 2-Hydroxy-5-methyl-cis,cis-muconic semialdehyde (R05295, EC 1.13.11.2). Catalysed by catechol 2,3-dioxygenase: BBJ41_10495.
9) 2-Hydroxy-5-methyl-cis,cis-muconic semialdehyde => 2-Hydroxy-5-methyl-cis,cis-muconate. 2-Hydroxy-5-methyl-cis,cis-muconic semialdehyde + NAD+ + H2O <=> 2-Hydroxy-5-methyl-cis,cis-muconate + NADH + H+ (R05353, EC 1.2.1.85). Catalysed by aminomuconate-semialdehyde/2-hydroxymuconate-6-semialdehyde dehydrogenase: BBJ41_10505, BBJ41_33975.
10) 2-Hydroxy-5-methyl-cis,cis-muconate <=> 2-Oxo-5-methyl-cis-muconate (R05389, EC 5.3.2.6). Catalysed by 4-oxalocrotonate tautomerase: BBJ41_10530, BBJ41_22700, BBJ41_30865, BBJ41_32125.
11) 2-Oxo-5-methyl-cis-muconate => 2-Hydroxy-cis-hex-2,4-dienoate. 2-Oxo-5-methyl-cis-muconate <=> 2-Hydroxy-cis-hex-2,4-dienoate + CO2 (R05374, EC 4.1.1.77). Catalysed by 2-oxo-3-hexenedioate decarboxylase: BBJ41_10525, BBJ41_33955.
- Alternative to steps 9-11: 2-Hydroxy-5-methyl-cis,cis-muconic semialdehyde => 2-Hydroxy-cis-hex-2,4-dienoate. 2-Hydroxy-5-methyl-cis,cis-muconic semialdehyde + H2O <=> Formate + 2-Hydroxy-cis-hex-2,4-dienoate (R05865, EC 3.7.1.9). Catalysed by 2-hydroxymuconate-semialdehyde hydrolase: BBJ41_10595.
12) 2-Hydroxy-cis-hex-2,4-dienoate => 4-Hydroxy-2-oxohexanoic acid. 2-Hydroxy-cis-hex-2,4-dienoate + H2O <=> 4-Hydroxy-2-oxohexanoic acid (R05864, EC 4.2.1.132). Catalysed by 2-oxopent-4-enoate/cis-2-oxohex-4-enoate hydratase: BBJ41_10510, BBJ41_21340.
13) 4-Hydroxy-2-oxohexanoic acid => Pyruvate + Propanal. Propanal + Pyruvate <=> 4-Hydroxy-2-oxohexanoic acid (R05298, EC 4.1.3.43). Catalysed by 4-hydroxy-2-oxovalerate/4-hydroxy-2-oxohexanoate aldolase: BBJ41_10520, BBJ41_21350.
14) Propanal => Propanoyl-CoA. Propanal + NAD+ + CoA <=> Propanoyl-CoA + NADH + H+ (R09097, EC 1.2.1.87). Catalysed by acetaldehyde/propanal dehydrogenase: BBJ41_10515, BBJ41_21345.

Benzoate degradation, benzoate => catechol / methylbenzoate => methylcatechol (module M00551, complete in this genome):
1) Benzoate => (1R,6S)-1,6-Dihydroxycyclohexa-2,4-diene-1-carboxylate. Benzoate + NADH + H+ + Oxygen <=> (1R,6S)-1,6-Dihydroxycyclohexa-2,4-diene-1-carboxylate + NAD+ (R05621, EC 1.14.12.10). Catalysed by benzoate/toluate 1,2-dioxygenase subunit alpha: BBJ41_36450; benzoate/toluate 1,2-dioxygenase subunit beta: BBJ41_36455; benzoate/toluate 1,2-dioxygenase reductase component: BBJ41_36460.
2) (1R,6S)-1,6-Dihydroxycyclohexa-2,4-diene-1-carboxylate => Catechol. (1R,6S)-1,6-Dihydroxycyclohexa-2,4-diene-1-carboxylate + NAD+ <=> Catechol + NADH + CO2 + H+ (R00813, EC 1.3.1.25). Catalysed by dihydroxycyclohexadiene carboxylate dehydrogenase: benD (BBJ41_36465).
3) New starting compound: Toluate => cis-1,2-Dihydroxy-4-methylcyclohexa-3,5-diene-1-carboxylate. Toluate + Oxygen + NADH + H+ <=> cis-1,2-Dihydroxy-4-methylcyclohexa-3,5-diene-1-carboxylate + NAD+ (R05290, EC 1.14.12.-). Catalysed by benzoate/toluate 1,2-dioxygenase subunit alpha: BBJ41_36450; benzoate/toluate 1,2-dioxygenase subunit beta: BBJ41_36455; benzoate/toluate 1,2-dioxygenase reductase component: BBJ41_36460.
4) cis-1,2-Dihydroxy-4-methylcyclohexa-3,5-diene-1-carboxylate => 4-Methylcatechol. cis-1,2-Dihydroxy-4-methylcyclohexa-3,5-diene-1-carboxylate + NAD+ <=> 4-Methylcatechol + CO2 + NADH + H+ (R05292, EC 1.3.1.67). Catalysed by dihydroxycyclohexadiene carboxylate dehydrogenase: benD.
5) New starting compound: o-Toluate => 1,2-Dihydroxy-6-methylcyclohexa-3,5-dienecarboxylate. o-Toluate + Oxygen + NADH + H+ <=> 1,2-Dihydroxy-6-methylcyclohexa-3,5-dienecarboxylate + NAD+ (R05428, EC 1.14.12.-). Catalysed by benzoate/toluate 1,2-dioxygenase subunit alpha: BBJ41_36450; benzoate/toluate 1,2-dioxygenase subunit beta: BBJ41_36455; benzoate/toluate 1,2-dioxygenase reductase component: BBJ41_36460.
6) 1,2-Dihydroxy-6-methylcyclohexa-3,5-dienecarboxylate => 2,3-Dihydroxytoluene. 1,2-Dihydroxy-6-methylcyclohexa-3,5-dienecarboxylate + NAD+ <=> 2,3-Dihydroxytoluene + NADH + CO2 + H+ (R05314, EC 1.3.1.68). Catalysed by dihydroxycyclohexadiene carboxylate dehydrogenase: benD.
7) New starting compound: m-Methylbenzoate => 1,6-Dihydroxy-5-methylcyclohexa-2,4-dienecarboxylate. m-Methylbenzoate + NADH + Oxygen + H+ <=> 1,6-Dihydroxy-5-methylcyclohexa-2,4-dienecarboxylate + NAD+ (R05665, EC 1.14.12.-). Catalysed by benzoate/toluate 1,2-dioxygenase subunit alpha: BBJ41_36450; benzoate/toluate 1,2-dioxygenase subunit beta: BBJ41_36455; benzoate/toluate 1,2-dioxygenase reductase component: BBJ41_36460.
8) 1,6-Dihydroxy-5-methylcyclohexa-2,4-dienecarboxylate => 2,3-Dihydroxytoluene. 1,6-Dihydroxy-5-methylcyclohexa-2,4-dienecarboxylate + NAD+ <=> 2,3-Dihydroxytoluene + CO2 + NADH + H+ (R05309, EC 1.3.1.-). Catalysed by dihydroxycyclohexadiene carboxylate dehydrogenase: benD.

Trans-cinnamate degradation, trans-cinnamate => acetyl-CoA (module M00545, complete in this genome):
1) trans-Cinnamate => cis-3-(3-Carboxyethenyl)-3,5-cyclohexadiene-1,2-diol. trans-Cinnamate + Oxygen + NADH + H+ <=> cis-3-(3-Carboxyethenyl)-3,5-cyclohexadiene-1,2-diol + NAD+ (R06783, EC 1.14.12.19). Catalysed by 3-phenylpropionate/trans-cinnamate dioxygenase ferredoxin reductase component: BBJ41_22800; 3-phenylpropionate/trans-cinnamate dioxygenase ferredoxin component: BBJ41_22865.
2) cis-3-(3-Carboxyethenyl)-3,5-cyclohexadiene-1,2-diol => trans-2,3-Dihydroxycinnamate. Reaction R06785. No gene is listed for this step.
3) From the substrate of step 1: trans-Cinnamate => trans-3-Hydroxycinnamate. Reaction R06781. No gene is listed for this step.
4) trans-3-Hydroxycinnamate => trans-2,3-Dihydroxycinnamate. trans-3-Hydroxycinnamate + Oxygen + NADH + H+ <=> trans-2,3-Dihydroxycinnamate + H2O + NAD+ (R06787, EC 1.14.13.127). Catalysed by 3-(3-hydroxy-phenyl)propionate hydroxylase: BBJ41_05400, BBJ41_07110, BBJ41_08090, BBJ41_20845, BBJ41_34085, BBJ41_34145.
5) trans-2,3-Dihydroxycinnamate => 2-Hydroxy-6-ketononatrienedioate. trans-2,3-Dihydroxycinnamate + Oxygen <=> 2-Hydroxy-6-ketononatrienedioate (R06788, EC 1.13.11.16). Catalysed by 2,3-dihydroxyphenylpropionate 1,2-dioxygenase: mhpB (BBJ41_34140).
6) 2-Hydroxy-6-ketononatrienedioate => 2-Hydroxy-2,4-pentadienoate. 2-Hydroxy-6-ketononatrienedioate + H2O <=> 2-Hydroxy-2,4-pentadienoate + Fumarate (R06789, EC 3.7.1.14). Catalysed by 2-hydroxy-6-oxonona-2,4-dienedioate hydrolase: BBJ41_34115.
7) 2-Hydroxy-2,4-pentadienoate => 4-Hydroxy-2-oxopentanoate. Reaction R02601 (BBJ41_28495, BBJ41_33970, BBJ41_34080, BBJ41_34135, BBJ41_10510, BBJ41_21340), as in step 5 of module M00569.
8) 4-Hydroxy-2-oxopentanoate => Acetaldehyde. Reaction R00750 (BBJ41_33960, BBJ41_34070, BBJ41_34125, BBJ41_10520, BBJ41_21350), as in step 6 of module M00569.
9) Acetaldehyde => Acetyl-CoA. Reaction R00228 (BBJ41_34075, BBJ41_34130, BBJ41_10515, BBJ41_21345), as in step 7 of module M00569.

Homoprotocatechuate degradation, homoprotocatechuate => 2-oxohept-3-enedioate (module M00533, complete in this genome):
1) 3,4-Dihydroxyphenylacetate => 2-Hydroxy-5-carboxymethylmuconate semialdehyde. 3,4-Dihydroxyphenylacetate + Oxygen <=> 2-Hydroxy-5-carboxymethylmuconate semialdehyde (R03303, EC 1.13.11.15). Catalysed by 3,4-dihydroxyphenylacetate 2,3-dioxygenase: BBJ41_19885.
2) 2-Hydroxy-5-carboxymethylmuconate semialdehyde => 5-Carboxymethyl-2-hydroxymuconate. 2-Hydroxy-5-carboxymethylmuconate semialdehyde + NAD+ + H2O <=> 5-Carboxymethyl-2-hydroxymuconate + NADH + H+ (R04418, EC 1.2.1.60). Catalysed by 5-carboxymethyl-2-hydroxymuconic-semialdehyde dehydrogenase: BBJ41_19880.
3) 5-Carboxymethyl-2-hydroxymuconate <=> 5-Carboxy-2-oxohept-3-enedioate (R04379, EC 5.3.3.10). Catalysed by 5-carboxymethyl-2-hydroxymuconate isomerase: BBJ41_19890.
4) 5-Carboxy-2-oxohept-3-enedioate => 2-Hydroxyhepta-2,4-dienedioate. 5-Carboxy-2-oxohept-3-enedioate <=> 2-Hydroxyhepta-2,4-dienedioate + CO2 (R04380, EC 4.1.1.68). Catalysed by 5-oxopent-3-ene-1,2,5-tricarboxylate decarboxylase / 2-hydroxyhepta-2,4-diene-1,7-dioate isomerase: BBJ41_19870, BBJ41_19875.
5) 2-Hydroxyhepta-2,4-dienedioate => 2-Oxohept-3-enedioate. 2-Oxohept-3-enedioate <=> 2-Hydroxyhepta-2,4-dienedioate (R04134, EC 5.3.3.-). Catalysed by 5-oxopent-3-ene-1,2,5-tricarboxylate decarboxylase / 2-hydroxyhepta-2,4-diene-1,7-dioate isomerase: BBJ41_19870, BBJ41_19875.

Catechol ortho-cleavage, catechol => 3-oxoadipate (module M00568, complete in this genome):
1) Catechol => cis,cis-Muconate. Catechol + Oxygen <=> cis,cis-Muconate (R00817, EC 1.13.11.1). Catalysed by catechol 1,2-dioxygenase: BBJ41_31680, BBJ41_36445.
2) cis,cis-Muconate <=> (S)-5-Oxo-2,5-dihydrofuran-2-acetate (R06989, EC 5.5.1.1). Catalysed by muconate cycloisomerase: BBJ41_31685, BBJ41_36440.
3) (S)-5-Oxo-2,5-dihydrofuran-2-acetate <=> 2-Oxo-2,3-dihydrofuran-5-acetate (R06990, EC 5.3.3.4). Catalysed by muconolactone D-isomerase: BBJ41_31675.
4) 2-Oxo-2,3-dihydrofuran-5-acetate => 3-Oxoadipate. 2-Oxo-2,3-dihydrofuran-5-acetate + H2O <=> 3-Oxoadipate (R02991, EC 3.1.1.24). Catalysed by 3-oxoadipate enol-lactonase: BBJ41_28285.

Benzene degradation, benzene => catechol (module M00548, complete in this genome):
1) Benzene => Phenol. Benzene + Oxygen + NADH + H+ <=> Phenol + NAD+ + H2O (R10042, EC 1.14.13.244). Catalysed by phenol/toluene 2-monooxygenase (NADH) P3/A3: BBJ41_10475; phenol/toluene 2-monooxygenase (NADH) P1/A1: BBJ41_10465; phenol/toluene 2-monooxygenase (NADH) P2/A2: BBJ41_10470; phenol/toluene 2-monooxygenase (NADH) P4/A4: BBJ41_10480; phenol/toluene 2-monooxygenase (NADH) P5/A5: BBJ41_10485; phenol/toluene 2-monooxygenase (NADH) P0/A0: BBJ41_10460.
2) Phenol => Catechol. Phenol + Oxygen + NADH + H+ <=> Catechol + NAD+ + H2O (R10043, EC 1.14.13.244). Catalysed by phenol/toluene 2-monooxygenase (NADH) P3/A3: BBJ41_10475; phenol/toluene 2-monooxygenase (NADH) P1/A1: BBJ41_10465; phenol/toluene 2-monooxygenase (NADH) P2/A2: BBJ41_10470; phenol/toluene 2-monooxygenase (NADH) P4/A4: BBJ41_10480; phenol/toluene 2-monooxygenase (NADH) P5/A5: BBJ41_10485; phenol/toluene 2-monooxygenase (NADH) P0/A0: BBJ41_10460.

Toluene degradation, toluene => benzoate (module M00538, partly present):
1) Toluene => Benzyl alcohol. Benzyl alcohol + 2 Oxidized ferredoxin + H2O <=> Toluene + Oxygen + 2 Reduced ferredoxin + 2 H+ (R02550, EC 1.14.13.-). Catalysed by toluene monooxygenase system protein A: BBJ41_10535; toluene monooxygenase system protein B: BBJ41_10540; toluene monooxygenase system ferredoxin subunit: BBJ41_10545; toluene monooxygenase system protein D: BBJ41_10550; toluene monooxygenase system protein E: BBJ41_10555.
2) Benzyl alcohol => Benzaldehyde. Reaction R01763. No gene is listed for this step.
3) Benzaldehyde => Benzoate. Benzaldehyde + NAD+ + H2O <=> Benzoate + NADH + H+ (R01419, EC 1.2.1.28). Catalysed by benzaldehyde dehydrogenase (NAD): BBJ41_15895.

Further reactions:
- p-Tolualdehyde => Toluate. p-Tolualdehyde + NADP+ + H2O <=> Toluate + NADPH + H+ (R05289, EC 1.2.1.28). Catalysed by benzaldehyde dehydrogenase (NAD): BBJ41_15895.
- 2-Methylbenzaldehyde => o-Toluate. 2-Methylbenzaldehyde + NADP+ + H2O <=> o-Toluate + NADPH + H+ (R05663, EC 1.2.1.28). Catalysed by benzaldehyde dehydrogenase (NAD): BBJ41_15895.
- 3-Methylbenzaldehyde => m-Methylbenzoate. 3-Methylbenzaldehyde + NADP+ + H2O <=> m-Methylbenzoate + NADPH + H+ (R05664, EC 1.2.1.28). Catalysed by benzaldehyde dehydrogenase (NAD): BBJ41_15895.
- 2-Hydroxycyclohexane-1-carbonyl-CoA => 2-Oxocyclohexane-1-carbonyl-CoA. 2-Hydroxycyclohexane-1-carbonyl-CoA + NAD+ <=> 2-Oxocyclohexane-1-carbonyl-CoA + NADH + H+ (R05582, EC 1.1.1.-). Catalysed by 2-hydroxycyclohexanecarboxyl-CoA dehydrogenase: BBJ41_37840.
- Succinate + 2-Hydroxy-2,4-pentadienoate => 2-Hydroxy-6-oxonona-2,4-diene-1,9-dioate. 2-Hydroxy-2,4-pentadienoate + Succinate <=> 2-Hydroxy-6-oxonona-2,4-diene-1,9-dioate + H2O (R02603, EC 3.7.1.14). Catalysed by 2-hydroxy-6-oxonona-2,4-dienedioate hydrolase: BBJ41_34115.
- 4-Methylcatechol => 3-Methyl-cis,cis-hexadienedioate. 4-Methylcatechol + Oxygen <=> 3-Methyl-cis,cis-hexadienedioate (R05299, EC 1.13.11.1). Catalysed by catechol 1,2-dioxygenase: BBJ41_31680, BBJ41_36445.
- 3-Methyl-cis,cis-hexadienedioate <=> 3-Methylmuconolactone (R09229, EC 5.5.1.1). Catalysed by muconate cycloisomerase: BBJ41_31685, BBJ41_36440.
- Toluate => cis-1,2-Dihydroxy-4-methylcyclohexa-3,5-diene-1-carboxylate. Toluate + Oxygen + NADPH + H+ <=> cis-1,2-Dihydroxy-4-methylcyclohexa-3,5-diene-1-carboxylate + NADP+ (R05291, EC 1.14.12.-). Catalysed by benzoate/toluate 1,2-dioxygenase subunit alpha: BBJ41_36450; benzoate/toluate 1,2-dioxygenase subunit beta: BBJ41_36455; benzoate/toluate 1,2-dioxygenase reductase component: BBJ41_36460.
- cis-1,2-Dihydroxy-4-methylcyclohexa-3,5-diene-1-carboxylate => 4-Methylcatechol. cis-1,2-Dihydroxy-4-methylcyclohexa-3,5-diene-1-carboxylate + NADP+ <=> 4-Methylcatechol + CO2 + NADPH + H+ (R05293, EC 1.3.1.67). Catalysed by dihydroxycyclohexadiene carboxylate dehydrogenase: benD.
- 3,4-Dihydroxybenzoate => 3-Carboxy-cis,cis-muconate. 3,4-Dihydroxybenzoate + Oxygen <=> 3-Carboxy-cis,cis-muconate (R01631, EC 1.13.11.3). Catalysed by protocatechuate 3,4-dioxygenase, alpha subunit: BBJ41_19475; protocatechuate 3,4-dioxygenase, beta subunit: BBJ41_19480.
- 3-Carboxy-cis,cis-muconate => 2-Carboxy-2,5-dihydro-5-oxofuran-2-acetate. 2-Carboxy-2,5-dihydro-5-oxofuran-2-acetate <=> 3-Carboxy-cis,cis-muconate (R03307, EC 5.5.1.2). Catalysed by 3-carboxy-cis,cis-muconate cycloisomerase: BBJ41_28280.
- 2-Carboxy-2,5-dihydro-5-oxofuran-2-acetate => 2-Oxo-2,3-dihydrofuran-5-acetate. 2-Carboxy-2,5-dihydro-5-oxofuran-2-acetate <=> 2-Oxo-2,3-dihydrofuran-5-acetate + CO2 (R03470, EC 4.1.1.44). Catalysed by 4-carboxymuconolactone decarboxylase: BBJ41_02775, BBJ41_19035, BBJ41_25700, BBJ41_28290, BBJ41_31080, BBJ41_31590.
- 4-Hydroxybenzoate => 3,4-Dihydroxybenzoate. 4-Hydroxybenzoate + Oxygen + NADPH + H+ <=> 3,4-Dihydroxybenzoate + NADP+ + H2O (R01298, EC 1.14.13.2). Catalysed by p-hydroxybenzoate 3-monooxygenase: BBJ41_28265.
- Benzoate => (1R,6S)-1,6-Dihydroxycyclohexa-2,4-diene-1-carboxylate. Benzoate + NADPH + H+ + Oxygen <=> (1R,6S)-1,6-Dihydroxycyclohexa-2,4-diene-1-carboxylate + NADP+ (R05622, EC 1.14.12.10). Catalysed by benzoate/toluate 1,2-dioxygenase subunit alpha: BBJ41_36450; benzoate/toluate 1,2-dioxygenase subunit beta: BBJ41_36455; benzoate/toluate 1,2-dioxygenase reductase component: BBJ41_36460.
- 2,3-Dihydroxytoluene => 2-Hydroxy-6-keto-2,4-heptadienoate. 2,3-Dihydroxytoluene + Oxygen <=> 2-Hydroxy-6-keto-2,4-heptadienoate (R04089, EC 1.13.11.2). Catalysed by catechol 2,3-dioxygenase: BBJ41_10495.
- Toluene => o-Cresol. Toluene + Oxygen + NADH + H+ <=> o-Cresol + NAD+ + H2O (R03560, EC 1.14.13.243). Catalysed by phenol/toluene 2-monooxygenase (NADH) P3/A3: BBJ41_10475; phenol/toluene 2-monooxygenase (NADH) P1/A1: BBJ41_10465; phenol/toluene 2-monooxygenase (NADH) P2/A2: BBJ41_10470; phenol/toluene 2-monooxygenase (NADH) P4/A4: BBJ41_10480; phenol/toluene 2-monooxygenase (NADH) P5/A5: BBJ41_10485; phenol/toluene 2-monooxygenase (NADH) P0/A0: BBJ41_10460.
- o-Cresol => 2,3-Dihydroxytoluene. o-Cresol + Oxygen + NADH + H+ <=> 2,3-Dihydroxytoluene + NAD+ + H2O (R03608, EC 1.14.13.243). Catalysed by phenol/toluene 2-monooxygenase (NADH) P3/A3: BBJ41_10475; phenol/toluene 2-monooxygenase (NADH) P1/A1: BBJ41_10465; phenol/toluene 2-monooxygenase (NADH) P2/A2: BBJ41_10470; phenol/toluene 2-monooxygenase (NADH) P4/A4: BBJ41_10480; phenol/toluene 2-monooxygenase (NADH) P5/A5: BBJ41_10485; phenol/toluene 2-monooxygenase (NADH) P0/A0: BBJ41_10460.
- Toluene => 3-Cresol. Toluene + Oxygen + NADPH + H+ <=> 3-Cresol + NADP+ + H2O (R03562, EC 1.14.13.-). Catalysed by toluene monooxygenase system protein A: BBJ41_10535; toluene monooxygenase system protein B: BBJ41_10540; toluene monooxygenase system ferredoxin subunit: BBJ41_10545; toluene monooxygenase system protein D: BBJ41_10550; toluene monooxygenase system protein E: BBJ41_10555.
- 3-Hydroxybenzaldehyde => 3-Hydroxybenzoate. 3-Hydroxybenzaldehyde + NAD+ + H2O <=> 3-Hydroxybenzoate + NADH + H+ (R07667, EC 1.2.1.28). Catalysed by benzaldehyde dehydrogenase (NAD): BBJ41_15895.
- Toluene => 4-Cresol. Toluene + NADH + H+ + Oxygen <=> 4-Cresol + NAD+ + H2O (R05666, EC 1.14.13.236). Catalysed by toluene monooxygenase system protein A: BBJ41_10535; toluene monooxygenase system protein B: BBJ41_10540; toluene monooxygenase system ferredoxin subunit: BBJ41_10545; toluene monooxygenase system protein D: BBJ41_10550; toluene monooxygenase system protein E: BBJ41_10555.
- Phenol => 4-Hydroxybenzoate. 4-Hydroxybenzoate <=> Phenol + CO2 (R01238, EC 4.1.1.61). Catalysed by flavin prenyltransferase: BBJ41_12305, BBJ41_25085; vanillate/4-hydroxybenzoate decarboxylase subunit D: BBJ41_37890.
- Cyclohexanone => epsilon-Caprolactone. Cyclohexanone + Oxygen + NADPH + H+ <=> epsilon-Caprolactone + NADP+ + H2O (R02231, EC 1.14.13.22). Catalysed by cyclohexanone monooxygenase: BBJ41_36920.
- epsilon-Caprolactone => 6-Hydroxyhexanoic acid. epsilon-Caprolactone + H2O <=> 6-Hydroxyhexanoic acid (R03751, EC 3.1.1.83). Catalysed by epsilon-lactone hydrolase: BBJ41_15040, BBJ41_21240.
- 4-Hydroxyphenylacetate => 3,4-Dihydroxyphenylacetate. 4-Hydroxyphenylacetate + Oxygen + NADH + H+ <=> 3,4-Dihydroxyphenylacetate + NAD+ + H2O (R02698, EC 1.14.14.9). Catalysed by 4-hydroxyphenylacetate 3-monooxygenase: BBJ41_31275; flavin reductase (NADH): BBJ41_30825.
- 3,4-Dihydroxy-9,10-secoandrosta-1,3,5(10)-triene-9,17-dione => 3-Hydroxy-5,9,17-trioxo-4,5:9,10-disecoandrosta-1(10),2-dien-4-oate. 3,4-Dihydroxy-9,10-secoandrosta-1,3,5(10)-triene-9,17-dione + Oxygen <=> 3-Hydroxy-5,9,17-trioxo-4,5:9,10-disecoandrosta-1(10),2-dien-4-oate (R04597, EC 1.13.11.25). Catalysed by 3,4-dihydroxy-9,10-secoandrosta-1,3,5(10)-triene-9,17-dione 4,5-dioxygenase: BBJ41_21475.
- 3-Hydroxy-5,9,17-trioxo-4,5:9,10-disecoandrosta-1(10),2-dien-4-oate => 3-[(3aS,4S,7aS)-7a-Methyl-1,5-dioxo-octahydro-1H-inden-4-yl]propanoate. 3-Hydroxy-5,9,17-trioxo-4,5:9,10-disecoandrosta-1(10),2-dien-4-oate + H2O <=> 3-[(3aS,4S,7aS)-7a-Methyl-1,5-dioxo-octahydro-1H-inden-4-yl]propanoate + (2Z,4Z)-2-Hydroxyhexa-2,4-dienoate (R09883, EC 3.7.1.17). Catalysed by 4,5:9,10-diseco-3-hydroxy-5,9,17-trioxoandrosta-1(10),2-diene-4-oate hydrolase: BBJ41_21320, BBJ41_34095.
- 3-Vinylcatechol => 2-Hydroxy-6-oxoocta-2,4,7-trienoate. 3-Vinylcatechol + Oxygen <=> 2-Hydroxy-6-oxoocta-2,4,7-trienoate (R05404, EC 1.13.11.2). Catalysed by catechol 2,3-dioxygenase: BBJ41_10495.
- 2-Hydroxy-6-oxoocta-2,4,7-trienoate => Acrylic acid + 2-Hydroxy-2,4-pentadienoate. 2-Hydroxy-6-oxoocta-2,4,7-trienoate + H2O <=> 2-Hydroxy-2,4-pentadienoate + Acrylic acid (R05362, EC 3.7.1.9). Catalysed by 2-hydroxymuconate-semialdehyde hydrolase: BBJ41_10595.
- 2-Chloromaleylacetate => 2-Maleylacetate. 2-Chloromaleylacetate + NADH <=> 2-Maleylacetate + NAD+ + Cl- (R05355, EC 1.3.1.32). Catalysed by maleylacetate reductase: BBJ41_05395, BBJ41_29845, BBJ41_36165.
- (4R,7R)-4-Isopropenyl-7-methyl-2-oxo-oxepanone => (3R)-6-Hydroxy-3-isopropenyl-heptanoate. (4R,7R)-4-Isopropenyl-7-methyl-2-oxo-oxepanone + H2O <=> (3R)-6-Hydroxy-3-isopropenyl-heptanoate (R06390, EC 3.1.1.83). Catalysed by epsilon-lactone hydrolase: BBJ41_15040, BBJ41_21240.
- 3-(3-Hydroxyphenyl)propanoic acid => 3-(2,3-Dihydroxyphenyl)propanoate. 3-(3-Hydroxyphenyl)propanoic acid + Oxygen + NADH + H+ <=> 3-(2,3-Dihydroxyphenyl)propanoate + H2O + NAD+ (R06786, EC 1.14.13.127). Catalysed by 3-(3-hydroxy-phenyl)propionate hydroxylase: BBJ41_05400, BBJ41_07110, BBJ41_08090, BBJ41_20845, BBJ41_34085, BBJ41_34145.
- 3-(2,3-Dihydroxyphenyl)propanoate => 2-Hydroxy-6-oxonona-2,4-diene-1,9-dioate. 3-(2,3-Dihydroxyphenyl)propanoate + Oxygen <=> 2-Hydroxy-6-oxonona-2,4-diene-1,9-dioate (R04376, EC 1.13.11.16). Catalysed by 2,3-dihydroxyphenylpropionate 1,2-dioxygenase: mhpB.
- Phenylpropanoate => cis-3-(Carboxy-ethyl)-3,5-cyclo-hexadiene-1,2-diol. Phenylpropanoate + Oxygen + NADH + H+ <=> cis-3-(Carboxy-ethyl)-3,5-cyclo-hexadiene-1,2-diol + NAD+ (R06782, EC 1.14.12.19). Catalysed by 3-phenylpropionate/trans-cinnamate dioxygenase ferredoxin reductase component: BBJ41_22800; 3-phenylpropionate/trans-cinnamate dioxygenase ferredoxin component: BBJ41_22865.
- 1-Hydroxymethylnaphthalene => 1-Naphthaldehyde. 1-Hydroxymethylnaphthalene + NAD+ <=> 1-Naphthaldehyde + NADH + H+ (R06917, EC 1.1.1.1). Catalysed by S-(hydroxymethyl)glutathione dehydrogenase / alcohol dehydrogenase: BBJ41_15785, BBJ41_37820; alcohol dehydrogenase, propanol-preferring: BBJ41_21045, BBJ41_36925, BBJ41_37035.
- (2-Naphthyl)methanol => 2-Naphthaldehyde. (2-Naphthyl)methanol + NAD+ <=> 2-Naphthaldehyde + NADH + H+ (R06927, EC 1.1.1.1). Catalysed by S-(hydroxymethyl)glutathione dehydrogenase / alcohol dehydrogenase: BBJ41_15785, BBJ41_37820; alcohol dehydrogenase, propanol-preferring: BBJ41_21045, BBJ41_36925, BBJ41_37035.
- 2-Bromomaleylacetate => 2-Maleylacetate. 2-Bromomaleylacetate + NADH + H+ <=> 2-Maleylacetate + NAD+ + Bromide (R07781, EC 1.3.1.32). Catalysed by maleylacetate reductase: BBJ41_05395, BBJ41_29845, BBJ41_36165.
- 2-Fluorobenzoate => 6-Fluorocyclohexadiene-cis,cis-1,2-diol-1-carboxylate. 2-Fluorobenzoate + NADH + H+ + Oxygen <=> 6-Fluorocyclohexadiene-cis,cis-1,2-diol-1-carboxylate + NAD+ (R08101, EC 1.14.12.10). Catalysed by benzoate/toluate 1,2-dioxygenase subunit alpha: BBJ41_36450; benzoate/toluate 1,2-dioxygenase subunit beta: BBJ41_36455; benzoate/toluate 1,2-dioxygenase reductase component: BBJ41_36460.
- 3-Fluorobenzoate => 5-Fluorocyclohexadiene-cis,cis-1,2-diol-1-carboxylate. 3-Fluorobenzoate + NADH + H+ + Oxygen <=> 5-Fluorocyclohexadiene-cis,cis-1,2-diol-1-carboxylate + NAD+ (R08109, EC 1.14.12.10). Catalysed by benzoate/toluate 1,2-dioxygenase subunit alpha: BBJ41_36450; benzoate/toluate 1,2-dioxygenase subunit beta: BBJ41_36455; benzoate/toluate 1,2-dioxygenase reductase component: BBJ41_36460.
- 5-Fluorocyclohexadiene-cis,cis-1,2-diol-1-carboxylate => 4-Fluorocatechol. 5-Fluorocyclohexadiene-cis,cis-1,2-diol-1-carboxylate + NAD+ <=> 4-Fluorocatechol + NADH + CO2 + H+ (R08112, EC 1.3.1.25). Catalysed by dihydroxycyclohexadiene carboxylate dehydrogenase: benD.
- 4-Fluorobenzoate => 4-Fluorocyclohexadiene-cis,cis-1,2-diol-1-carboxylate. 4-Fluorobenzoate + NADH + H+ + Oxygen <=> 4-Fluorocyclohexadiene-cis,cis-1,2-diol-1-carboxylate + NAD+ (R08110, EC 1.14.12.10). Catalysed by benzoate/toluate 1,2-dioxygenase subunit alpha: BBJ41_36450; benzoate/toluate 1,2-dioxygenase subunit beta: BBJ41_36455; benzoate/toluate 1,2-dioxygenase reductase component: BBJ41_36460.
- 4-Fluorocyclohexadiene-cis,cis-1,2-diol-1-carboxylate => 4-Fluorocatechol. 4-Fluorocyclohexadiene-cis,cis-1,2-diol-1-carboxylate + NAD+ <=> 4-Fluorocatechol + NADH + CO2 + H+ (R08113, EC 1.3.1.25). Catalysed by dihydroxycyclohexadiene carboxylate dehydrogenase: benD.

Modules complete in this genome:
- Homoprotocatechuate degradation, homoprotocatechuate => 2-oxohept-3-enedioate (M00533)
- Trans-cinnamate degradation, trans-cinnamate => acetyl-CoA (M00545)
- Benzene degradation, benzene => catechol (M00548)
- Benzoate degradation, benzoate => catechol / methylbenzoate => methylcatechol (M00551)
- Catechol ortho-cleavage, catechol => 3-oxoadipate (M00568)
- Catechol meta-cleavage, catechol => acetyl-CoA / 4-methylcatechol => propanoyl-CoA (M00569)
